One subsystem of AGORA2 Lactobacillus paracasei UCD174, a genome-scale metabolic model of Lactobacillus paracasei UCD174, version 2.01: 22 reactions and 24 genes.
Reactions are grouped by the subsystem they have in other AGORA2 strains.

reaction | equation | compartment | EC | gene rule | PMID
1,4-beta-D-Glucan glucohydrolase | cellobiose + H2O → 2 D-glucose | cytoplasm | 3.2.1.21 | LCAUCD174_RS11855 or WP_003593085.1 or LCAUCD174_RS01015 or WP_003596460.1 | -
beta-glucosidase (methyl-alpha-D-glucoside) | H2O + alpha-Methyl-D-glucoside ⇌ D-glucose + methanol | cytoplasm | 3.2.1.21 | LCAUCD174_RS01015 or WP_003596460.1 or LCAUCD174_RS11855 or WP_003593085.1 | -
beta-glucosidase | H2O + beta-Methylglucoside ⇌ D-glucose + methanol | cytoplasm | 3.2.1.21 | LCAUCD174_RS11855 or WP_003593085.1 or LCAUCD174_RS01015 or WP_003596460.1 | -
Maltose phosphorylase | Maltose + phosphate ⇌ beta D-Glucose 1-phosphate + D-glucose | cytoplasm | 2.4.1.8 | (WP_003593943.1 or LCAUCD174_RS09530) and (LCAUCD174_RS09530 or WP_003593943.1) | -
alpha,alpha-Trehalose:orthophosphate beta-D-glucosyltransferase | phosphate + Trehalose ⇌ beta D-Glucose 1-phosphate + D-glucose | cytoplasm | 2.4.1.64 | (LCAUCD174_RS09530 or WP_003593943.1) and (WP_003593943.1 or LCAUCD174_RS09530) | -
Sucrose:sucrose 1F-beta-D-fructosyltransferase | 2 Sucrose ⇌ 1F-beta-D-Fructosylsucrose + D-glucose | cytoplasm | - | WP_003660548.1 or LCAUCD174_RS05350 | -
Maltodextrin glucosidase (dextrin) | Dextrin + 5 H2O → 6 D-glucose | cytoplasm | 3.2.1.20 | LCAUCD174_RS00955 | -
beta-fructofuranosidase | H2O + Sucrose 6-phosphate → D-Fructose + D-Glucose 6-phosphate | cytoplasm | 3.2.1.26 | - | -
glycogen synthase (ADPGlc) | ADP alpha-D-glucoside(2-) → ADP + Glycogen + H+ | cytoplasm | 2.4.1.21 | LCAUCD174_RS04035 | -
glycogen phosphorylase | Glycogen + phosphate → D-Glucose 1-phosphate | cytoplasm | - | WP_003595522.1 or LCAUCD174_RS04040 | -
3 phospho D glyceroyl phosphate alpha D glucose 1 phosphate 6 phosphotransferase | 3-Phospho-D-glyceroyl phosphate + D-Glucose 1-phosphate → 3-Phospho-D-glycerate + Alpha-D-Glucose 1,6-bisphosphate | cytoplasm | - | LCAUCD174_RS07695 | -
D Glucose 1 phosphate D glucose 1 phosphate 6 phosphotransferase irreversible | 2 D-Glucose 1-phosphate + H+ → Alpha-D-Glucose 1,6-bisphosphate + D-glucose | cytoplasm | - | WP_003596400.1 | -
Isomaltose 6-alpha-D-glucanohydrolase | H2O + Isomaltose, Brachiose → 2 D-glucose | cytoplasm | 3.2.1.10 | LCAUCD174_RS00955 | -
maltose-6-phosphate hydrolase | H2O + Maltose 6-phosphate → D-Glucose 6-phosphate + D-glucose | cytoplasm | 3.2.1.122 | LCAUCD174_RS01070 | -
Maltodextrin glucosidase (maltoheptaose) | H2O + maltoheptaose → D-glucose + Maltohexaose | cytoplasm | 3.2.1.1 | LCAUCD174_RS00955 | -
Maltodextrin glucosidase (maltohexaose) | H2O + Maltohexaose → D-glucose + maltopentaose | cytoplasm | 3.2.1.1 | LCAUCD174_RS00955 | -
Maltodextrin glucosidase (maltopentaose) | H2O + maltopentaose → D-glucose + Maltotetraose | cytoplasm | 3.2.1.1 | LCAUCD174_RS00955 | -
Maltodextrin glucosidase (maltotetraose) | H2O + Maltotetraose → D-glucose + maltotriose | cytoplasm | 3.2.1.1 | LCAUCD174_RS00955 | -
Maltodextrin Glucosidase (Maltotriose) | H2O + maltotriose → D-glucose + Maltose | cytoplasm | 3.2.1.20 | LCAUCD174_RS00955 | -
Alpha-Glucosidase | H2O + Maltose → 2 D-glucose | cytoplasm | 3.2.1.20 | LCAUCD174_RS00955 or WP_003593021.1 or LCAUCD174_RS12045 or WP_003596466.1 or LCAUCD174_RS00070 or LCAUCD174_RS01000 | -
maltose O-acetyltransferase | Acetyl-CoA + Maltose ⇌ Acetyl-maltose + CoA | cytoplasm | 2.3.1.79 | LCAUCD174_RS02345 or WP_003568292.1 | -
trehalose-6-phosphate hydrolase | H2O + alpha,alpha-Trehalose 6-phosphate → D-Glucose 6-phosphate + D-glucose | cytoplasm | 3.2.1.93 | LCAUCD174_RS12035 or LCAUCD174_RS11155 | -

Genes: LCAUCD174_RS11855, WP_003593085.1, LCAUCD174_RS01015, WP_003596460.1, LCAUCD174_RS00955, LCAUCD174_RS07695, WP_003596400.1, WP_003595522.1, LCAUCD174_RS04040, LCAUCD174_RS04035, WP_003593021.1, LCAUCD174_RS12045, WP_003596466.1, LCAUCD174_RS00070, LCAUCD174_RS01000, LCAUCD174_RS01070, LCAUCD174_RS02345, WP_003568292.1, WP_003593943.1, LCAUCD174_RS09530, WP_003660548.1, LCAUCD174_RS05350, LCAUCD174_RS12035, LCAUCD174_RS11155

Subsystem: Starch and sucrose metabolism